Transport, extracellular in Bacillus nov ERR2221302 (part 1 of 2)
Subsystem of AGORA2 Bacillus nov ERR2221302, a genome-scale metabolic model of Bacillus nov ERR2221302, version 2.01. It holds 170 reactions and 205 genes.

reaction | equation | compartment | EC | gene rule | PMID
26DAPt2r: meso-2,6-Diaminoheptanedioate transport via proton symport, reversible | meso-2,6-Diaminoheptanedioate [extracellular space] + H+ [extracellular space] <-> meso-2,6-Diaminoheptanedioate [cytosol] + H+ [cytosol] | several | - | - | -
2HYOXPLACt2r: 2-Hydroxyphenylacetate transport in via proton symport reversible | 2-Hydroxyphenylacetate [extracellular space] + H+ [extracellular space] <-> 2-Hydroxyphenylacetate [cytosol] + H+ [cytosol] | several | - | - | -
33HPHACt2r: 3-Hydroxyphenylacetate transport in via proton symport reversible | 3-Hydroxyphenylacetate [extracellular space] + H+ [extracellular space] <-> 3-Hydroxyphenylacetate [cytosol] + H+ [cytosol] | several | - | - | -
34DHPHAt2r: (3,4-dihydroxyphenyl)acetate transport in via proton symport reversible | (3,4-dihydroxyphenyl)acetate [extracellular space] + H+ [extracellular space] <-> (3,4-dihydroxyphenyl)acetate [cytosol] + H+ [cytosol] | several | - | - | -
ABUTt2r: Transport of 4-Aminobutyrate  via Proton Symport, Reversible | 4-Aminobutanoate [extracellular space] + H+ [extracellular space] <-> 4-Aminobutanoate [cytosol] + H+ [cytosol] | several | - | ERR2221302.contigs.RAST.CDS.5317 | -
ACACt2: Acetoacetate Transport via Proton Symport | Acetoacetate [extracellular space] + H+ [extracellular space] <-> Acetoacetate [cytosol] + H+ [cytosol] | several | - | ERR2221302.contigs.RAST.CDS.5943 | -
ACALDt: Acetaldehyde Reversible Transport | Acetaldehyde [extracellular space] <-> Acetaldehyde [cytosol] | several | - | - | -
ACGApts: N-Acetyl-D-glucosamine transport via PEP:Pyr PTS | N-acetyl-D-glucosamine [extracellular space] + Phosphoenolpyruvate [cytosol] -> N-acetyl-D-glucosamine 6-phosphate(2-) [cytosol] + Pyruvate [cytosol] | several | 2.7.1.69 | (ERR2221302.contigs.RAST.CDS.2231 or ERR2221302.contigs.RAST.CDS.2568) and (ERR2221302.contigs.RAST.CDS.2568 or ERR2221302.contigs.RAST.CDS.2231) and unknown gene and ERR2221302.contigs.RAST.CDS.2566 | -
ACtr: acetate transporter | Acetate [extracellular space] <-> Acetate [cytosol] | several | - | - | -
ADNCNT3tc: Adenosine Transport Cnt3 | Adenosine [extracellular space] + H+ [extracellular space] <-> Adenosine [cytosol] + H+ [cytosol] | several | - | ERR2221302.contigs.RAST.CDS.3232 | -
ALAASPabc: L-alanyl-L-aspartate transport via ABC system | L-alanyl-L-aspartate [extracellular space] + ATP [cytosol] + H2O [cytosol] -> ADP [cytosol] + L-alanyl-L-aspartate [cytosol] + H+ [cytosol] + phosphate [cytosol] | several | - | (ERR2221302.contigs.RAST.CDS.4707 or ERR2221302.contigs.RAST.CDS.6433 or ERR2221302.contigs.RAST.CDS.1598) or (ERR2221302.contigs.RAST.CDS.6435 or ERR2221302.contigs.RAST.CDS.1600 or ERR2221302.contigs.RAST.CDS.4705 or ERR2221302.contigs.RAST.CDS.6528 or ERR2221302.contigs.RAST.CDS.2136) or (ERR2221302.contigs.RAST.CDS.6434 or ERR2221302.contigs.RAST.CDS.1599 or ERR2221302.contigs.RAST.CDS.4706) or (ERR2221302.contigs.RAST.CDS.1865 or ERR2221302.contigs.RAST.CDS.4703 or ERR2221302.contigs.RAST.CDS.4709 or ERR2221302.contigs.RAST.CDS.1867 or ERR2221302.contigs.RAST.CDS.6437 or ERR2221302.contigs.RAST.CDS.527 or ERR2221302.contigs.RAST.CDS.6489 or ERR2221302.contigs.RAST.CDS.388 or ERR2221302.contigs.RAST.CDS.5670 or ERR2221302.contigs.RAST.CDS.974 or ERR2221302.contigs.RAST.CDS.153 or ERR2221302.contigs.RAST.CDS.1866 or ERR2221302.contigs.RAST.CDS.2890 or ERR2221302.contigs.RAST.CDS.2853 or ERR2221302.contigs.RAST.CDS.389 or ERR2221302.contigs.RAST.CDS.1263) | -
ALAGLNabc: L-alanyl-L-glutamine transport via ABC system | L-alanyl-L-glutamine [extracellular space] + ATP [cytosol] + H2O [cytosol] -> ADP [cytosol] + L-alanyl-L-glutamine [cytosol] + H+ [cytosol] + phosphate [cytosol] | several | - | (ERR2221302.contigs.RAST.CDS.1598 or ERR2221302.contigs.RAST.CDS.6433 or ERR2221302.contigs.RAST.CDS.4707) or (ERR2221302.contigs.RAST.CDS.6435 or ERR2221302.contigs.RAST.CDS.1600 or ERR2221302.contigs.RAST.CDS.4705 or ERR2221302.contigs.RAST.CDS.2136 or ERR2221302.contigs.RAST.CDS.6528) or (ERR2221302.contigs.RAST.CDS.1599 or ERR2221302.contigs.RAST.CDS.6434 or ERR2221302.contigs.RAST.CDS.4706) or (ERR2221302.contigs.RAST.CDS.1263 or ERR2221302.contigs.RAST.CDS.2890 or ERR2221302.contigs.RAST.CDS.2853 or ERR2221302.contigs.RAST.CDS.389 or ERR2221302.contigs.RAST.CDS.153 or ERR2221302.contigs.RAST.CDS.1866 or ERR2221302.contigs.RAST.CDS.5670 or ERR2221302.contigs.RAST.CDS.974 or ERR2221302.contigs.RAST.CDS.6489 or ERR2221302.contigs.RAST.CDS.388 or ERR2221302.contigs.RAST.CDS.6437 or ERR2221302.contigs.RAST.CDS.527 or ERR2221302.contigs.RAST.CDS.1865 or ERR2221302.contigs.RAST.CDS.4703 or ERR2221302.contigs.RAST.CDS.4709 or ERR2221302.contigs.RAST.CDS.1867) | -
ALAGLUabc: L-alanyl-L-glutamate transport via ABC system | L-alanyl-L-glutamate [extracellular space] + ATP [cytosol] + H2O [cytosol] -> ADP [cytosol] + L-alanyl-L-glutamate [cytosol] + H+ [cytosol] + phosphate [cytosol] | several | - | (ERR2221302.contigs.RAST.CDS.4707 or ERR2221302.contigs.RAST.CDS.6433 or ERR2221302.contigs.RAST.CDS.1598) or (ERR2221302.contigs.RAST.CDS.1600 or ERR2221302.contigs.RAST.CDS.6435 or ERR2221302.contigs.RAST.CDS.6528 or ERR2221302.contigs.RAST.CDS.2136 or ERR2221302.contigs.RAST.CDS.4705) or (ERR2221302.contigs.RAST.CDS.4706 or ERR2221302.contigs.RAST.CDS.1599 or ERR2221302.contigs.RAST.CDS.6434) or (ERR2221302.contigs.RAST.CDS.6437 or ERR2221302.contigs.RAST.CDS.527 or ERR2221302.contigs.RAST.CDS.1867 or ERR2221302.contigs.RAST.CDS.1865 or ERR2221302.contigs.RAST.CDS.4709 or ERR2221302.contigs.RAST.CDS.4703 or ERR2221302.contigs.RAST.CDS.5670 or ERR2221302.contigs.RAST.CDS.974 or ERR2221302.contigs.RAST.CDS.388 or ERR2221302.contigs.RAST.CDS.6489 or ERR2221302.contigs.RAST.CDS.389 or ERR2221302.contigs.RAST.CDS.2853 or ERR2221302.contigs.RAST.CDS.2890 or ERR2221302.contigs.RAST.CDS.1866 or ERR2221302.contigs.RAST.CDS.153 or ERR2221302.contigs.RAST.CDS.1263) | -
ALAGLYabc: L-alanylglycine transport via ABC system | L-alanylglycine [extracellular space] + ATP [cytosol] + H2O [cytosol] -> ADP [cytosol] + L-alanylglycine [cytosol] + H+ [cytosol] + phosphate [cytosol] | several | - | (ERR2221302.contigs.RAST.CDS.1598 or ERR2221302.contigs.RAST.CDS.6433 or ERR2221302.contigs.RAST.CDS.4707) or (ERR2221302.contigs.RAST.CDS.4705 or ERR2221302.contigs.RAST.CDS.6528 or ERR2221302.contigs.RAST.CDS.2136 or ERR2221302.contigs.RAST.CDS.6435 or ERR2221302.contigs.RAST.CDS.1600) or (ERR2221302.contigs.RAST.CDS.6434 or ERR2221302.contigs.RAST.CDS.1599 or ERR2221302.contigs.RAST.CDS.4706) or (ERR2221302.contigs.RAST.CDS.6437 or ERR2221302.contigs.RAST.CDS.527 or ERR2221302.contigs.RAST.CDS.1867 or ERR2221302.contigs.RAST.CDS.1865 or ERR2221302.contigs.RAST.CDS.4709 or ERR2221302.contigs.RAST.CDS.4703 or ERR2221302.contigs.RAST.CDS.5670 or ERR2221302.contigs.RAST.CDS.974 or ERR2221302.contigs.RAST.CDS.388 or ERR2221302.contigs.RAST.CDS.6489 or ERR2221302.contigs.RAST.CDS.2853 or ERR2221302.contigs.RAST.CDS.389 or ERR2221302.contigs.RAST.CDS.2890 or ERR2221302.contigs.RAST.CDS.1866 or ERR2221302.contigs.RAST.CDS.153 or ERR2221302.contigs.RAST.CDS.1263) | -
ALAHISabc: L-alanyl-L-histidine transport via ABC system | L-alanyl-L-histidine [extracellular space] + ATP [cytosol] + H2O [cytosol] -> ADP [cytosol] + L-alanyl-L-histidine [cytosol] + H+ [cytosol] + phosphate [cytosol] | several | - | (ERR2221302.contigs.RAST.CDS.4707 or ERR2221302.contigs.RAST.CDS.1598 or ERR2221302.contigs.RAST.CDS.6433) or (ERR2221302.contigs.RAST.CDS.4705 or ERR2221302.contigs.RAST.CDS.2136 or ERR2221302.contigs.RAST.CDS.6528 or ERR2221302.contigs.RAST.CDS.6435 or ERR2221302.contigs.RAST.CDS.1600) or (ERR2221302.contigs.RAST.CDS.4706 or ERR2221302.contigs.RAST.CDS.1599 or ERR2221302.contigs.RAST.CDS.6434) or (ERR2221302.contigs.RAST.CDS.527 or ERR2221302.contigs.RAST.CDS.6437 or ERR2221302.contigs.RAST.CDS.4709 or ERR2221302.contigs.RAST.CDS.4703 or ERR2221302.contigs.RAST.CDS.1865 or ERR2221302.contigs.RAST.CDS.1867 or ERR2221302.contigs.RAST.CDS.974 or ERR2221302.contigs.RAST.CDS.5670 or ERR2221302.contigs.RAST.CDS.6489 or ERR2221302.contigs.RAST.CDS.388 or ERR2221302.contigs.RAST.CDS.2890 or ERR2221302.contigs.RAST.CDS.2853 or ERR2221302.contigs.RAST.CDS.389 or ERR2221302.contigs.RAST.CDS.153 or ERR2221302.contigs.RAST.CDS.1866 or ERR2221302.contigs.RAST.CDS.1263) | -
ALALEUabc: L-alanyl-L-leucine transport via ABC system | L-alanyl-L-leucine [extracellular space] + ATP [cytosol] + H2O [cytosol] -> ADP [cytosol] + L-alanyl-L-leucine [cytosol] + H+ [cytosol] + phosphate [cytosol] | several | - | (ERR2221302.contigs.RAST.CDS.4707 or ERR2221302.contigs.RAST.CDS.6433 or ERR2221302.contigs.RAST.CDS.1598) or (ERR2221302.contigs.RAST.CDS.6435 or ERR2221302.contigs.RAST.CDS.1600 or ERR2221302.contigs.RAST.CDS.4705 or ERR2221302.contigs.RAST.CDS.2136 or ERR2221302.contigs.RAST.CDS.6528) or (ERR2221302.contigs.RAST.CDS.6434 or ERR2221302.contigs.RAST.CDS.1599 or ERR2221302.contigs.RAST.CDS.4706) or (ERR2221302.contigs.RAST.CDS.527 or ERR2221302.contigs.RAST.CDS.6437 or ERR2221302.contigs.RAST.CDS.4703 or ERR2221302.contigs.RAST.CDS.4709 or ERR2221302.contigs.RAST.CDS.1865 or ERR2221302.contigs.RAST.CDS.1867 or ERR2221302.contigs.RAST.CDS.974 or ERR2221302.contigs.RAST.CDS.5670 or ERR2221302.contigs.RAST.CDS.6489 or ERR2221302.contigs.RAST.CDS.388 or ERR2221302.contigs.RAST.CDS.2890 or ERR2221302.contigs.RAST.CDS.389 or ERR2221302.contigs.RAST.CDS.2853 or ERR2221302.contigs.RAST.CDS.153 or ERR2221302.contigs.RAST.CDS.1866 or ERR2221302.contigs.RAST.CDS.1263) | -
ALATHRabc: L-alanyl-L-threonine transport via ABC system | L-alanyl-L-threonine [extracellular space] + ATP [cytosol] + H2O [cytosol] -> ADP [cytosol] + L-alanyl-L-threonine [cytosol] + H+ [cytosol] + phosphate [cytosol] | several | - | (ERR2221302.contigs.RAST.CDS.1598 or ERR2221302.contigs.RAST.CDS.6433 or ERR2221302.contigs.RAST.CDS.4707) or (ERR2221302.contigs.RAST.CDS.1600 or ERR2221302.contigs.RAST.CDS.6435 or ERR2221302.contigs.RAST.CDS.2136 or ERR2221302.contigs.RAST.CDS.6528 or ERR2221302.contigs.RAST.CDS.4705) or (ERR2221302.contigs.RAST.CDS.4706 or ERR2221302.contigs.RAST.CDS.1599 or ERR2221302.contigs.RAST.CDS.6434) or (ERR2221302.contigs.RAST.CDS.388 or ERR2221302.contigs.RAST.CDS.6489 or ERR2221302.contigs.RAST.CDS.5670 or ERR2221302.contigs.RAST.CDS.974 or ERR2221302.contigs.RAST.CDS.1867 or ERR2221302.contigs.RAST.CDS.1865 or ERR2221302.contigs.RAST.CDS.4709 or ERR2221302.contigs.RAST.CDS.4703 or ERR2221302.contigs.RAST.CDS.6437 or ERR2221302.contigs.RAST.CDS.527 or ERR2221302.contigs.RAST.CDS.1263 or ERR2221302.contigs.RAST.CDS.1866 or ERR2221302.contigs.RAST.CDS.153 or ERR2221302.contigs.RAST.CDS.389 or ERR2221302.contigs.RAST.CDS.2853 or ERR2221302.contigs.RAST.CDS.2890) | -
ALAt4r: Alanine-Sodium symporter | L-alanine [extracellular space] + Sodium [extracellular space] <-> L-alanine [cytosol] + Sodium [cytosol] | several | - | ERR2221302.contigs.RAST.CDS.1557 or ERR2221302.contigs.RAST.CDS.2836 or ERR2221302.contigs.RAST.CDS.2722 or ERR2221302.contigs.RAST.CDS.1558 or ERR2221302.contigs.RAST.CDS.6294 | -
ARBTpts: arbutin transport via PEP:Pyr PTS | Arbutin [extracellular space] + Phosphoenolpyruvate [cytosol] -> Arbutin 6-phosphate [cytosol] + Pyruvate [cytosol] | several | - | ERR2221302.contigs.RAST.CDS.1733 and unknown gene and ERR2221302.contigs.RAST.CDS.2566 and ERR2221302.contigs.RAST.CDS.1733 and ERR2221302.contigs.RAST.CDS.1733 | -
ARGt2: L arginine transport in via proton symport | L-arginine [extracellular space] + H+ [extracellular space] -> L-arginine [cytosol] + H+ [cytosol] | several | - | ERR2221302.contigs.RAST.CDS.1653 or ERR2221302.contigs.RAST.CDS.2238 or ERR2221302.contigs.RAST.CDS.221 or ERR2221302.contigs.RAST.CDS.2716 | -
r1667: Y+Lat2 Utilized Transport | L-arginine [extracellular space] + Ornithine [cytosol] <-> L-arginine [cytosol] + Ornithine [extracellular space] | several | - | ERR2221302.contigs.RAST.CDS.4039 or ERR2221302.contigs.RAST.CDS.2123 or ERR2221302.contigs.RAST.CDS.3346 | -
ARSENBabc: arsenobetaine transport in via ABC system | Arsenobetaine [extracellular space] + ATP [cytosol] + H2O [cytosol] -> ADP [cytosol] + Arsenobetaine [cytosol] + H+ [cytosol] + phosphate [cytosol] | several | - | (ERR2221302.contigs.RAST.CDS.1352 or ERR2221302.contigs.RAST.CDS.2124) and (ERR2221302.contigs.RAST.CDS.1353 or ERR2221302.contigs.RAST.CDS.2125) and (ERR2221302.contigs.RAST.CDS.2124 or ERR2221302.contigs.RAST.CDS.1354) | -
ARSENBt2: arsenobetaine transport in via proton symport | Arsenobetaine [extracellular space] + H+ [extracellular space] <-> Arsenobetaine [cytosol] + H+ [cytosol] | several | - | ERR2221302.contigs.RAST.CDS.1989 or ERR2221302.contigs.RAST.CDS.4123 | -
ASO3t: arsenite transport via diffusion | arsenite [extracellular space] <-> arsenite [cytosol] | several | - | ERR2221302.contigs.RAST.CDS.6407 or ERR2221302.contigs.RAST.CDS.5799 or ERR2221302.contigs.RAST.CDS.4106 | -
ASO4t: Arsenate transport via permease | arsenate [extracellular space] <-> arsenate [cytosol] | several | - | ERR2221302.contigs.RAST.CDS.6407 or ERR2221302.contigs.RAST.CDS.4106 or ERR2221302.contigs.RAST.CDS.5799 | -
ASPt2r: L-aspartate reversible transport via proton symport | L-aspartate [extracellular space] + H+ [extracellular space] <-> L-aspartate [cytosol] + H+ [cytosol] | several | - | ERR2221302.contigs.RAST.CDS.4969 or ERR2221302.contigs.RAST.CDS.3828 | -
BHBtp: Transport of (R)-3-hydroxybutanoate [extraorganism-cytosol](passive) | (R)-3-hydroxybutyrate [extracellular space] <-> (R)-3-hydroxybutyrate [cytosol] | several | - | ERR2221302.contigs.RAST.CDS.2183 | -
BTNabc: Biotin transport via ABC system | ATP [cytosol] + Biotin [extracellular space] + H2O [cytosol] -> ADP [cytosol] + Biotin [cytosol] + H+ [cytosol] + phosphate [cytosol] | several | - | ERR2221302.contigs.RAST.CDS.1909 or ERR2221302.contigs.RAST.CDS.3768 | -
BUTSO3abc: butanesulfonate transport via ABC system | ATP [cytosol] + butanesulfonate [extracellular space] + H2O [cytosol] -> ADP [cytosol] + butanesulfonate [cytosol] + H+ [cytosol] + phosphate [cytosol] | several | - | ERR2221302.contigs.RAST.CDS.2926 and ERR2221302.contigs.RAST.CDS.2928 and ERR2221302.contigs.RAST.CDS.2927 | -
BUTt2r: Butyrate Transport via Proton Symport, Reversible | Butyrate [extracellular space] + H+ [extracellular space] <-> Butyrate [cytosol] + H+ [cytosol] | several | - | ERR2221302.contigs.RAST.CDS.5943 | -
BZAMt2r: Benzamide transport via proton symport | Benzamide [extracellular space] + H+ [extracellular space] <-> Benzamide [cytosol] + H+ [cytosol] | several | - | - | -
BZte: beta-glucuronidase reaction product export Benzoate | benzoate [cytosol] -> benzoate [extracellular space] | several | - | - | -
CAt4i: Calcium transport via proton antiport, irreversible | calcium(2+) [extracellular space] + H+ [cytosol] -> calcium(2+) [cytosol] + H+ [extracellular space] | several | - | ERR2221302.contigs.RAST.CDS.2250 | -
CD2abc1: cadmium transport out via ABC system | ATP [cytosol] + Cadmium [cytosol] + H2O [cytosol] -> ADP [cytosol] + Cadmium [extracellular space] + H+ [cytosol] + phosphate [cytosol] | several | 3.6.3.3, 3.6.3.46 | ERR2221302.contigs.RAST.CDS.2260 or ERR2221302.contigs.RAST.CDS.5311 | -
CD2t6r: cadmium transport out via antiport, reversible | Cadmium [cytosol] + H+ [extracellular space] + potassium [extracellular space] <-> Cadmium [extracellular space] + H+ [cytosol] + potassium [cytosol] | several | - | ERR2221302.contigs.RAST.CDS.1512 | -
Kt1r: potassium transport via uniport reversible (facilitated diffusion) | potassium [extracellular space] <-> potassium [cytosol] | several | - | - | -
Kt3: potassium proton antiporter irreversible | H+ [extracellular space] + potassium [cytosol] -> H+ [cytosol] + potassium [extracellular space] | several | - | ERR2221302.contigs.RAST.CDS.5091 or ERR2221302.contigs.RAST.CDS.5428 | -
HKt: H+/K+ Gastric/Non-Gastric P-ATPase And ABC ATPase | ATP [cytosol] + H2O [cytosol] + potassium [extracellular space] -> ADP [cytosol] + H+ [extracellular space] + potassium [cytosol] + phosphate [cytosol] | several | 3.6.3.10, 3.6.3.12 | ERR2221302.contigs.RAST.CDS.5154 or ERR2221302.contigs.RAST.CDS.5155 or ERR2221302.contigs.RAST.CDS.5153 | -
ZN2t4: Zinc transport out via antiport | H+ [extracellular space] + potassium [extracellular space] + Zinc [cytosol] <-> H+ [cytosol] + potassium [cytosol] + Zinc [extracellular space] | several | - | ERR2221302.contigs.RAST.CDS.1512 | -
ZNabc: zinc transport via ABC system | ATP [cytosol] + H2O [cytosol] + Zinc [extracellular space] -> ADP [cytosol] + H+ [cytosol] + phosphate [cytosol] + Zinc [cytosol] | several | 3.6.3.5 | ERR2221302.contigs.RAST.CDS.6053 and ERR2221302.contigs.RAST.CDS.6052 and ERR2221302.contigs.RAST.CDS.4524 | -
CELBpts: cellobiose transport via PEPPyr PTS | cellobiose [extracellular space] + Phosphoenolpyruvate [cytosol] -> 6-Phospho-beta-D-glucosyl-(1,4)-D-glucose [cytosol] + Pyruvate [cytosol] | several | - | ((ERR2221302.contigs.RAST.CDS.4092 or ERR2221302.contigs.RAST.CDS.4095 or ERR2221302.contigs.RAST.CDS.6538) and (ERR2221302.contigs.RAST.CDS.4094 or ERR2221302.contigs.RAST.CDS.6540 or ERR2221302.contigs.RAST.CDS.4091)) or (ERR2221302.contigs.RAST.CDS.4096 or ERR2221302.contigs.RAST.CDS.6539 or ERR2221302.contigs.RAST.CDS.4093) | -
CGLYabc: L-cysteinylglycine transport via ABC system | ATP [cytosol] + L-cysteinylglycine [extracellular space] + H2O [cytosol] -> ADP [cytosol] + L-cysteinylglycine [cytosol] + H+ [cytosol] + phosphate [cytosol] | several | - | (ERR2221302.contigs.RAST.CDS.4707 or ERR2221302.contigs.RAST.CDS.6433 or ERR2221302.contigs.RAST.CDS.1598) or (ERR2221302.contigs.RAST.CDS.1600 or ERR2221302.contigs.RAST.CDS.6435 or ERR2221302.contigs.RAST.CDS.2136 or ERR2221302.contigs.RAST.CDS.6528 or ERR2221302.contigs.RAST.CDS.4705) or (ERR2221302.contigs.RAST.CDS.4706 or ERR2221302.contigs.RAST.CDS.6434 or ERR2221302.contigs.RAST.CDS.1599) or (ERR2221302.contigs.RAST.CDS.4703 or ERR2221302.contigs.RAST.CDS.4709 or ERR2221302.contigs.RAST.CDS.1865 or ERR2221302.contigs.RAST.CDS.1867 or ERR2221302.contigs.RAST.CDS.527 or ERR2221302.contigs.RAST.CDS.6437 or ERR2221302.contigs.RAST.CDS.6489 or ERR2221302.contigs.RAST.CDS.388 or ERR2221302.contigs.RAST.CDS.974 or ERR2221302.contigs.RAST.CDS.5670 or ERR2221302.contigs.RAST.CDS.153 or ERR2221302.contigs.RAST.CDS.1866 or ERR2221302.contigs.RAST.CDS.2890 or ERR2221302.contigs.RAST.CDS.2853 or ERR2221302.contigs.RAST.CDS.389 or ERR2221302.contigs.RAST.CDS.1263) | -
CHLt2r: choline transport via proton symport, reversible | Choline [extracellular space] + H+ [extracellular space] <-> Choline [cytosol] + H+ [cytosol] | several | - | ERR2221302.contigs.RAST.CDS.3039 | -
CO2t: CO2 Transporter via Diffusion | CO2 [extracellular space] <-> CO2 [cytosol] | several | - | - | -
COBALTt5: cobalt transport in/out via permease (no H+) | Co2+ [cytosol] <-> Co2+ [extracellular space] | several | - | ERR2221302.contigs.RAST.CDS.2604 or ERR2221302.contigs.RAST.CDS.537 or ERR2221302.contigs.RAST.CDS.3525 | -
CTBTabc: Crotono-betaine ABC transport | ATP [cytosol] + crotonobetaine [extracellular space] + H2O [cytosol] -> ADP [cytosol] + crotonobetaine [cytosol] + H+ [cytosol] + phosphate [cytosol] | several | - | (ERR2221302.contigs.RAST.CDS.2125 or ERR2221302.contigs.RAST.CDS.1353) and (ERR2221302.contigs.RAST.CDS.1352 or ERR2221302.contigs.RAST.CDS.2124) and (ERR2221302.contigs.RAST.CDS.1354 or ERR2221302.contigs.RAST.CDS.2124) | -
CYTDt2r: Cytidine Transport in via Proton Symport, Reversible | Cytidine [extracellular space] + H+ [extracellular space] <-> Cytidine [cytosol] + H+ [cytosol] | several | - | ERR2221302.contigs.RAST.CDS.3232 | -
DADNt2r: deoxyadenosine transport in via proton symport reversible | 2-deoxyadenosine [extracellular space] + H+ [extracellular space] <-> 2-deoxyadenosine [cytosol] + H+ [cytosol] | several | - | unknown gene and ERR2221302.contigs.RAST.CDS.3232 | -
DALAt2r: D-Alanine Transport via Proton Symport | D-alanine [extracellular space] + H+ [extracellular space] <-> D-alanine [cytosol] + H+ [cytosol] | several | - | ERR2221302.contigs.RAST.CDS.1642 or (ERR2221302.contigs.RAST.CDS.1642 and unknown gene) | -
DCYTt2r: deoxycytidine transport in via proton symport reversible | Deoxycytidine [extracellular space] + H+ [extracellular space] <-> Deoxycytidine [cytosol] + H+ [cytosol] | several | - | ERR2221302.contigs.RAST.CDS.3232 | -
DEXTRINabc: Dextrin uptake via ABC transporter | ATP [cytosol] + Dextrin [extracellular space] + H2O [cytosol] -> ADP [cytosol] + Dextrin [cytosol] + H+ [cytosol] + phosphate [cytosol] | several | - | - | -
DGSNt2: deoxyguanosine transport in via proton symport | Deoxyguanosine [extracellular space] + H+ [extracellular space] -> Deoxyguanosine [cytosol] + H+ [cytosol] | several | - | ERR2221302.contigs.RAST.CDS.3232 | -
DINSt2: deoxyinosine transport in via proton symport | Deoxyinosine [extracellular space] + H+ [extracellular space] -> Deoxyinosine [cytosol] + H+ [cytosol] | several | - | ERR2221302.contigs.RAST.CDS.3232 | -
DRIBabc: Deoxyribose transport via ABC system | ATP [cytosol] + 2-deoxy-D-ribose [extracellular space] + H2O [cytosol] -> ADP [cytosol] + 2-deoxy-D-ribose [cytosol] + H+ [cytosol] + phosphate [cytosol] | several | - | ERR2221302.contigs.RAST.CDS.2696 and ERR2221302.contigs.RAST.CDS.2697 and ERR2221302.contigs.RAST.CDS.2695 and ERR2221302.contigs.RAST.CDS.2694 | -
DSERt2r: d_Serine transport via proton symport | H+ [extracellular space] + D-serine [extracellular space] <-> H+ [cytosol] + D-serine [cytosol] | several | - | ERR2221302.contigs.RAST.CDS.1642 | -
DURIt2: deoxyuridine transport in via proton symport | Deoxyuridine [extracellular space] + H+ [extracellular space] -> Deoxyuridine [cytosol] + H+ [cytosol] | several | - | ERR2221302.contigs.RAST.CDS.3232 | -
ETHSO3abc: ethanesulfonate transport via ABC system | ATP [cytosol] + ethanesulfonate [extracellular space] + H2O [cytosol] -> ADP [cytosol] + ethanesulfonate [cytosol] + H+ [cytosol] + phosphate [cytosol] | several | - | ERR2221302.contigs.RAST.CDS.2928 and ERR2221302.contigs.RAST.CDS.2927 and ERR2221302.contigs.RAST.CDS.2926 | -
ETOHt2r: ethanol reversible transport via proton symport | Ethanol [extracellular space] + H+ [extracellular space] <-> Ethanol [cytosol] + H+ [cytosol] | several | - | - | -
FE2abc: iron (II) transport via ABC system | ATP [cytosol] + Fe2+ [extracellular space] + H2O [cytosol] -> ADP [cytosol] + Fe2+ [cytosol] + H+ [cytosol] + phosphate [cytosol] | several | - | ERR2221302.contigs.RAST.CDS.4395 or ERR2221302.contigs.RAST.CDS.1662 or ERR2221302.contigs.RAST.CDS.1663 | -
FE3abc: iron (III) transport via ABC system | ATP [cytosol] + Fe3+ [extracellular space] + H2O [cytosol] -> ADP [cytosol] + Fe3+ [cytosol] + H+ [cytosol] + phosphate [cytosol] | several | 3.6.3.30 | - | -
FECRMabc: Ferrichrome transport via ABC module | ATP [cytosol] + Ferrichrome [extracellular space] + H2O [cytosol] -> ADP [cytosol] + Ferrichrome [cytosol] + H+ [cytosol] + phosphate [cytosol] | several | - | unknown gene and (ERR2221302.contigs.RAST.CDS.2976 or ERR2221302.contigs.RAST.CDS.846 or ERR2221302.contigs.RAST.CDS.5795) and unknown genes | -
FEDCabc: iron (III) dicitrate transport via ABC system | ATP [cytosol] + 2 Citrate [extracellular space] + Fe3+ [extracellular space] + H2O [cytosol] -> ADP [cytosol] + 2 Citrate [cytosol] + Fe3+ [cytosol] + H+ [cytosol] + phosphate [cytosol] | several | - | ERR2221302.contigs.RAST.CDS.5796 or ERR2221302.contigs.RAST.CDS.2149 | -
FORt2r: formate transport in via proton symport | Formate [extracellular space] + H+ [extracellular space] <-> Formate [cytosol] + H+ [cytosol] | several | - | ERR2221302.contigs.RAST.CDS.5314 or ERR2221302.contigs.RAST.CDS.1845 | -
FRUpts: D-fructose transport via PEP:Pyr PTS | D-Fructose [extracellular space] + Phosphoenolpyruvate [cytosol] -> D-Fructose 1-phosphate [cytosol] + Pyruvate [cytosol] | several | - | ERR2221302.contigs.RAST.CDS.2566 and ERR2221302.contigs.RAST.CDS.5324 and ERR2221302.contigs.RAST.CDS.5324 and ERR2221302.contigs.RAST.CDS.5324 and unknown gene | -
GALTpts: Galactitol transport via PEP:Pyr PTS | galactitol [extracellular space] + Phosphoenolpyruvate [cytosol] -> Galactitol 1-phosphate [cytosol] + Pyruvate [cytosol] | several | - | unknown gene and ERR2221302.contigs.RAST.CDS.2566 and unknown genes | -
GAMpts: D-glucosamine transport via PEP:Pyr PTS | D-Glucosamine [extracellular space] + Phosphoenolpyruvate [cytosol] -> D-Glucosamine 6-phosphate [cytosol] + Pyruvate [cytosol] | several | - | ERR2221302.contigs.RAST.CDS.2566 and unknown gene | -
GBBTNabc: gbbtn[c] ABC transport | ATP [cytosol] + gamma-butyrobetaine [extracellular space] + H2O [cytosol] -> ADP [cytosol] + gamma-butyrobetaine [cytosol] + H+ [cytosol] + phosphate [cytosol] | several | - | (ERR2221302.contigs.RAST.CDS.1353 or ERR2221302.contigs.RAST.CDS.2125) and (ERR2221302.contigs.RAST.CDS.2124 or ERR2221302.contigs.RAST.CDS.1354) and (ERR2221302.contigs.RAST.CDS.1352 or ERR2221302.contigs.RAST.CDS.2124) | -
GCALDt: Glycoaldehydye reversible transport | glycolaldehyde [extracellular space] <-> glycolaldehyde [cytosol] | several | - | - | -
GLCNt2r: D-gluconate transport via proton symport, reversible | D-gluconate [extracellular space] + H+ [extracellular space] <-> D-gluconate [cytosol] + H+ [cytosol] | several | - | ERR2221302.contigs.RAST.CDS.2133 | -
GLCpts: D-glucose transport via PEP:Pyr PTS | D-glucose [extracellular space] + Phosphoenolpyruvate [cytosol] -> D-Glucose 6-phosphate [cytosol] + Pyruvate [cytosol] | several | - | unknown genes and ERR2221302.contigs.RAST.CDS.4458) or (ERR2221302.contigs.RAST.CDS.2566 and ERR2221302.contigs.RAST.CDS.4458 and unknown genes or (ERR2221302.contigs.RAST.CDS.2299 and ERR2221302.contigs.RAST.CDS.2299) | -
GLNabc: L-glutamine transport via ABC system | ATP [cytosol] + L-glutamine [extracellular space] + H2O [cytosol] -> ADP [cytosol] + L-glutamine [cytosol] + H+ [cytosol] + phosphate [cytosol] | several | 3.6.3.21 | (ERR2221302.contigs.RAST.CDS.2721 or ERR2221302.contigs.RAST.CDS.3351 or ERR2221302.contigs.RAST.CDS.2720) and ERR2221302.contigs.RAST.CDS.2719 and (ERR2221302.contigs.RAST.CDS.2717 or ERR2221302.contigs.RAST.CDS.2718) | -
GLUt2r: L-glutamate transport via proton symport, reversible | L-glutamate [extracellular space] + H+ [extracellular space] <-> L-glutamate [cytosol] + H+ [cytosol] | several | - | ERR2221302.contigs.RAST.CDS.5013 or (ERR2221302.contigs.RAST.CDS.4969 or ERR2221302.contigs.RAST.CDS.3828) | -
GLYASNabc: Glycyl-L-asparagine transport via ABC system | ATP [cytosol] + Glycyl-L-asparagine [extracellular space] + H2O [cytosol] -> ADP [cytosol] + Glycyl-L-asparagine [cytosol] + H+ [cytosol] + phosphate [cytosol] | several | - | (ERR2221302.contigs.RAST.CDS.1598 or ERR2221302.contigs.RAST.CDS.6433 or ERR2221302.contigs.RAST.CDS.4707) or (ERR2221302.contigs.RAST.CDS.4705 or ERR2221302.contigs.RAST.CDS.6528 or ERR2221302.contigs.RAST.CDS.2136 or ERR2221302.contigs.RAST.CDS.6435 or ERR2221302.contigs.RAST.CDS.1600) or (ERR2221302.contigs.RAST.CDS.1599 or ERR2221302.contigs.RAST.CDS.6434 or ERR2221302.contigs.RAST.CDS.4706) or (ERR2221302.contigs.RAST.CDS.1263 or ERR2221302.contigs.RAST.CDS.1866 or ERR2221302.contigs.RAST.CDS.153 or ERR2221302.contigs.RAST.CDS.2853 or ERR2221302.contigs.RAST.CDS.389 or ERR2221302.contigs.RAST.CDS.2890 or ERR2221302.contigs.RAST.CDS.388 or ERR2221302.contigs.RAST.CDS.6489 or ERR2221302.contigs.RAST.CDS.5670 or ERR2221302.contigs.RAST.CDS.974 or ERR2221302.contigs.RAST.CDS.1867 or ERR2221302.contigs.RAST.CDS.1865 or ERR2221302.contigs.RAST.CDS.4709 or ERR2221302.contigs.RAST.CDS.4703 or ERR2221302.contigs.RAST.CDS.6437 or ERR2221302.contigs.RAST.CDS.527) | -
GLYASPabc: Glycyl-L-aspartate transport via ABC system | ATP [cytosol] + Glycyl-L-aspartate [extracellular space] + H2O [cytosol] -> ADP [cytosol] + Glycyl-L-aspartate [cytosol] + H+ [cytosol] + phosphate [cytosol] | several | - | (ERR2221302.contigs.RAST.CDS.4707 or ERR2221302.contigs.RAST.CDS.1598 or ERR2221302.contigs.RAST.CDS.6433) or (ERR2221302.contigs.RAST.CDS.1600 or ERR2221302.contigs.RAST.CDS.6435 or ERR2221302.contigs.RAST.CDS.6528 or ERR2221302.contigs.RAST.CDS.2136 or ERR2221302.contigs.RAST.CDS.4705) or (ERR2221302.contigs.RAST.CDS.6434 or ERR2221302.contigs.RAST.CDS.1599 or ERR2221302.contigs.RAST.CDS.4706) or (ERR2221302.contigs.RAST.CDS.2890 or ERR2221302.contigs.RAST.CDS.2853 or ERR2221302.contigs.RAST.CDS.389 or ERR2221302.contigs.RAST.CDS.153 or ERR2221302.contigs.RAST.CDS.1866 or ERR2221302.contigs.RAST.CDS.1263 or ERR2221302.contigs.RAST.CDS.527 or ERR2221302.contigs.RAST.CDS.6437 or ERR2221302.contigs.RAST.CDS.4709 or ERR2221302.contigs.RAST.CDS.4703 or ERR2221302.contigs.RAST.CDS.1865 or ERR2221302.contigs.RAST.CDS.1867 or ERR2221302.contigs.RAST.CDS.974 or ERR2221302.contigs.RAST.CDS.5670 or ERR2221302.contigs.RAST.CDS.6489 or ERR2221302.contigs.RAST.CDS.388) | -
GLYBabc: Glycine betaine transport via ABC system | ATP [cytosol] + glycine betaine [extracellular space] + H2O [cytosol] -> ADP [cytosol] + glycine betaine [cytosol] + H+ [cytosol] + phosphate [cytosol] | several | - | ((ERR2221302.contigs.RAST.CDS.1353 or ERR2221302.contigs.RAST.CDS.2125) and (ERR2221302.contigs.RAST.CDS.1354 or ERR2221302.contigs.RAST.CDS.2124) and (ERR2221302.contigs.RAST.CDS.1352 or ERR2221302.contigs.RAST.CDS.2124)) or (ERR2221302.contigs.RAST.CDS.2125 or ERR2221302.contigs.RAST.CDS.1353) | -
GLYBt2r: Glycine betaine transport via proton symport, reversible | glycine betaine [extracellular space] + H+ [extracellular space] <-> glycine betaine [cytosol] + H+ [cytosol] | several | - | ERR2221302.contigs.RAST.CDS.4123 or ERR2221302.contigs.RAST.CDS.1989 | -
GLYC3Pabc: sn-Glycerol 3-phosphate transport via ABC system | ATP [cytosol] + Glycerol 3-phosphate [extracellular space] + H2O [cytosol] -> ADP [cytosol] + Glycerol 3-phosphate [cytosol] + H+ [cytosol] + phosphate [cytosol] | several | 3.6.3.20 | ERR2221302.contigs.RAST.CDS.1976 or ERR2221302.contigs.RAST.CDS.1973 or ERR2221302.contigs.RAST.CDS.1974 or ERR2221302.contigs.RAST.CDS.1975 | -
GLYC3Pti: glycerol-3-phosphate transport in via proton symport irreversible | Glycerol 3-phosphate [extracellular space] + H+ [extracellular space] -> Glycerol 3-phosphate [cytosol] + H+ [cytosol] | several | - | ERR2221302.contigs.RAST.CDS.2702 | -
GLYCYSabc: Gly-Cys ABC transporter | ATP [cytosol] + Gly-Cys [extracellular space] + H2O [cytosol] -> ADP [cytosol] + Gly-Cys [cytosol] + H+ [cytosol] + phosphate [cytosol] | several | - | (ERR2221302.contigs.RAST.CDS.1598 or ERR2221302.contigs.RAST.CDS.6433 or ERR2221302.contigs.RAST.CDS.4707) or (ERR2221302.contigs.RAST.CDS.4705 or ERR2221302.contigs.RAST.CDS.6528 or ERR2221302.contigs.RAST.CDS.2136 or ERR2221302.contigs.RAST.CDS.6435 or ERR2221302.contigs.RAST.CDS.1600) or (ERR2221302.contigs.RAST.CDS.6434 or ERR2221302.contigs.RAST.CDS.1599 or ERR2221302.contigs.RAST.CDS.4706) or (ERR2221302.contigs.RAST.CDS.1866 or ERR2221302.contigs.RAST.CDS.153 or ERR2221302.contigs.RAST.CDS.389 or ERR2221302.contigs.RAST.CDS.2853 or ERR2221302.contigs.RAST.CDS.2890 or ERR2221302.contigs.RAST.CDS.1263 or ERR2221302.contigs.RAST.CDS.1867 or ERR2221302.contigs.RAST.CDS.4709 or ERR2221302.contigs.RAST.CDS.4703 or ERR2221302.contigs.RAST.CDS.1865 or ERR2221302.contigs.RAST.CDS.527 or ERR2221302.contigs.RAST.CDS.6437 or ERR2221302.contigs.RAST.CDS.388 or ERR2221302.contigs.RAST.CDS.6489 or ERR2221302.contigs.RAST.CDS.974 or ERR2221302.contigs.RAST.CDS.5670) | -
GLYCt: Glycerol Transport via Channel | Glycerol [cytosol] <-> Glycerol [extracellular space] | several | - | ERR2221302.contigs.RAST.CDS.1446 | -
GLYGLNabc: Glycyl-L-glutamine transport via ABC system | ATP [cytosol] + Glycyl-L-glutamine [extracellular space] + H2O [cytosol] -> ADP [cytosol] + Glycyl-L-glutamine [cytosol] + H+ [cytosol] + phosphate [cytosol] | several | - | (ERR2221302.contigs.RAST.CDS.4707 or ERR2221302.contigs.RAST.CDS.6433 or ERR2221302.contigs.RAST.CDS.1598) or (ERR2221302.contigs.RAST.CDS.6528 or ERR2221302.contigs.RAST.CDS.2136 or ERR2221302.contigs.RAST.CDS.4705 or ERR2221302.contigs.RAST.CDS.1600 or ERR2221302.contigs.RAST.CDS.6435) or (ERR2221302.contigs.RAST.CDS.4706 or ERR2221302.contigs.RAST.CDS.6434 or ERR2221302.contigs.RAST.CDS.1599) or (ERR2221302.contigs.RAST.CDS.1263 or ERR2221302.contigs.RAST.CDS.2890 or ERR2221302.contigs.RAST.CDS.2853 or ERR2221302.contigs.RAST.CDS.389 or ERR2221302.contigs.RAST.CDS.153 or ERR2221302.contigs.RAST.CDS.1866 or ERR2221302.contigs.RAST.CDS.974 or ERR2221302.contigs.RAST.CDS.5670 or ERR2221302.contigs.RAST.CDS.6489 or ERR2221302.contigs.RAST.CDS.388 or ERR2221302.contigs.RAST.CDS.527 or ERR2221302.contigs.RAST.CDS.6437 or ERR2221302.contigs.RAST.CDS.4709 or ERR2221302.contigs.RAST.CDS.4703 or ERR2221302.contigs.RAST.CDS.1865 or ERR2221302.contigs.RAST.CDS.1867) | -